Reactions with no subsystem in Acidithiobacillus caldus (part 1 of 2)
Subsystem of Acidithiobacillus_caldus_AC_TK_SEED_model (wupeng1998/Acidithiobacillus-Ameehan), a genome-scale metabolic model of Acidithiobacillus caldus. It holds 278 reactions and 205 genes.

- Isobutyryl-CoA <=> Butyryl-CoA in the cytosol_0. 2-Methylpropanoyl-CoA CoA-carbonylmutase (EC 5.4.99.13), encoded by fig|6666666.949552.peg.1867.
- ATP + CoA + fa6 => PPi + AMP + fa6coa in the cytosol_0. FACOAL160(ISO) (EC 6.2.1.3), encoded by fig|6666666.949552.peg.568.
- CoA + 2 H+ + 14-methyl-pentadecanoyl-ACP <=> fa6coa + ACP in the cytosol_0. 14-methyl-pentadecanoyl-ACP:[acyl-carrier-protein] transferase (EC 2.3.1.0), encoded by fig|6666666.949552.peg.185.
- CoA + Myristoyl-ACP <=> Myristoyl-CoA + ACP in the cytosol_0. Acyl carrier protein acetyltransferase, encoded by fig|6666666.949552.peg.185.
- CoA + H+ + Octodecanoyl-ACP <=> strcoa + ACP in the cytosol_0. stearyl-ACP:[acyl-carrier-protein] transferase (EC 2.3.1.3), encoded by fig|6666666.949552.peg.185.
- CoA + 2 H+ + 13-methyl-tetra-decanoyl-ACP <=> fa3coa + ACP in the cytosol_0. 13-methyl-tetra-decanoyl-ACP:[acyl-carrier-protein] transferase (EC 2.3.1.0), encoded by fig|6666666.949552.peg.185.
- 2-Methylbutyryl-CoA + ACP <=> CoA + H+ + 2-methylbutyryl-ACP in the cytosol_0. 2-methylbutanoyl-CoA:[acyl-carrier-protein] transferase (EC 2.3.1.0), encoded by fig|6666666.949552.peg.185.
- Malonyl-acyl-carrierprotein- + 2-methylbutyryl-ACP => CO2 + ACP + 4-methyl-3-oxo-hexanoyl-ACP in the cytosol_0. 4-methyl-3-oxo-hexanoyl-ACP:malonyl-[acyl-carrier-protein] C-acyltransferase (decarboxylating) (EC 2.3.1.0), encoded by fig|6666666.949552.peg.186 and fig|6666666.949552.peg.182.
- Isobutyryl-CoA + ACP <=> CoA + H+ + isobutyryl-ACP in the cytosol_0. 2-methylpropionyl-CoA:[acyl-carrier-protein] transferase (EC 2.3.1.0), encoded by fig|6666666.949552.peg.185.
- Malonyl-acyl-carrierprotein- + isobutyryl-ACP => CO2 + ACP + 4-methyl-3-oxo-pentanoyl-ACP in the cytosol_0. 2-methylpropionyl-ACP:malonyl-[acyl-carrier-protein] C-acyltransferase (decarboxylating) (EC 2.3.1.0), encoded by fig|6666666.949552.peg.182 and fig|6666666.949552.peg.186.
- CoA + 2 H+ + 14-methyl-hexa-decanoyl-ACP <=> fa12coa + ACP in the cytosol_0. 14-methyl-hexa-decanoyl-ACP:[acyl-carrier-protein] transferase (EC 2.3.1.0), encoded by fig|6666666.949552.peg.185.
- fa12coa + 1-anteisoheptadecanoyl-sn-glycerol 3-phosphate => H+ + 1,2-dianteisoheptadecanoyl-sn-glycerol 3-phosphate + CoA in the cytosol_0. anteisoheptadecanoyl-1-acylglycerol-3-phosphate O-acyltransferase (EC 2.3.1.51), encoded by unknown gene.
- CTP + 1,2-dianteisoheptadecanoyl-sn-glycerol 3-phosphate <=> PPi + H+ + CDP-1,2-dianteisoheptadecanoylglycerol in the cytosol_0. anteisoheptadecanoyl-phosphatidate cytidylyltransferase (EC 2.7.7.41), encoded by fig|6666666.949552.peg.2281.
- L-Serine + CDP-1,2-dianteisoheptadecanoylglycerol => CMP + 2 H+ + Dianteisoheptadecanoylphosphatidylserine in the cytosol_0. anteisoheptadecanoyl-CDPdiacylglycerol-serine O-phosphatidyltransferase (EC 2.7.8.8), encoded by fig|6666666.949552.peg.1900.
- 2 H+ + Dianteisoheptadecanoylphosphatidylserine <=> CO2 + Dianteisoheptadecanoylphosphatidylethanolamine in the cytosol_0. anteisoheptadecanoyl-phosphatidylserine decarboxylase (EC 4.1.1.65), encoded by fig|6666666.949552.peg.1899.
- 0.00309647 Sulfate + 0.285438 L-Lysine + 0.010648 Phosphatidylglycerol dioctadecanoyl + 0.00309647 CoA + 0.00309647 Cl- + 0.010648 Diisoheptadecanoylphosphatidylethanolamine + 0.010648 Isoheptadecanoylcardiolipin (B. subtilis) + 0.120677 L-Tyrosine + 0.00309647 2-Demethylmenaquinone 8 + 0.00309647 Ubiquinone-8 + 0.00309647 Siroheme + 0.246697 L-Arginine + 0.00309647 K+ + 0.50987 Glycine + 0.0160207 dGTP + 0.184355 L-Proline + Protein biosynthesis + 0.00309647 Mn2+ + 0.0908319 UTP + 0.00309647 Pyridoxal phosphate + 0.0472019 L-Tryptophan + 0.00309647 Riboflavin + 0.00309647 Menaquinone 8 + 0.241799 L-Isoleucine + 0.219088 L-Glutamate + 0.00309647 NADP + 0.0761465 L-Cysteine + 0.00309647 Mg + 35.5403 H2O + RNA transcription + 0.00309647 10-Formyltetrahydrofolate + 0.427934 L-Alanine + 0.200831 L-Aspartate + 0.00309647 S-Adenosyl-L-methionine + 0.00309647 Zn2+ + 0.00309647 NAD + 0.0250106 Bactoprenyl diphosphate + 0.00309647 Calomide + 0.00309647 fe3 + 0.00309647 Putrescine + 0.010648 Dianteisoheptadecanoylphosphatidylethanolamine + 0.179456 L-Serine + 0.0160207 dATP + 0.127801 L-Methionine + 0.010648 Stearoylcardiolipin (B. subtilis) + 0.0250106 Peptidoglycan polymer (n subunits) + 0.00309647 FAD + 0.211073 L-Threonine + 0.375389 L-Leucine + 0.219088 L-Glutamine + 0.200831 L-Asparagine + 0.154519 L-Phenylalanine + 0.010648 Dianteisoheptadecanoylphosphatidylglycerol + DNA replication + 0.00309647 GSH + 0.352233 L-Valine + 0.135407 GTP + 0.010648 Diisoheptadecanoylphosphatidylglycerol + 0.0250106 core oligosaccharide lipid A + 0.00309647 Cu2+ + 0.00309647 Co2+ + 0.010648 Anteisoheptadecanoylcardiolipin (B. subtilis) + 0.00309647 Heme + 0.00309647 ACP + 0.0792636 L-Histidine + 0.00309647 Ca2+ + 40.1102 ATP + 0.00309647 Tetrahydrofolate + 0.0841036 CTP + 0.00309647 5-Methyltetrahydrofolate + 0.00309647 Spermidine + 0.010648 phosphatidylethanolamine dioctadecanoyl + 0.0160207 TTP + 0.00309647 TPP + 0.00309647 Fe2+ + 0.0160207 dCTP => 40 H+ + 0.00309647 Cobinamide + 0.00309647 apo-ACP + 39.9969 Phosphate + Biomass + 0.484601 PPi + 40 ADP + 0.00309647 Dimethylbenzimidazole + 0.0250106 Peptidoglycan polymer (n-1 subunits) in the cytosol_0. GramNegativeBiomass auto biomass, no gene assigned.
- Prenol-45n teichoic acid-glucose substituted + Peptidoglycan polymer (n-1 subunits) <=> H+ + Undecaprenylphosphate + glycerol teichoic acid (n=45), linked, glucose substituted in the cytosol_0. Teichoic acid (glucose substituted) export (EC 3.6.3.40), encoded by unknown gene and fig|6666666.949552.peg.921.
- Prenol-45n teichoic acid + Peptidoglycan polymer (n-1 subunits) <=> H+ + Undecaprenylphosphate + glycerol teichoic acid (n=45), linked, unsubstituted in the cytosol_0. Teichoic acid (unsubstituted) export (EC 3.6.3.40), encoded by unknown gene and fig|6666666.949552.peg.921.
- Prenol-45n teichoic acid-alanine substituted + Peptidoglycan polymer (n-1 subunits) <=> H+ + Undecaprenylphosphate + glycerol teichoic acid (n=45), linked, D-ala substituted in the cytosol_0. Teichoic acid (D-alanine substituted) export (EC 3.6.3.40), encoded by unknown gene and fig|6666666.949552.peg.921.
- Undecaprenyl-diphospho-N-acetylmuramoyl--N-acetylglucosamine-L-ala-D-glu-meso-2-6-diaminopimeloyl-D-ala-D-ala + Peptidoglycan polymer (n-1 subunits) <=> Bactoprenyl diphosphate + Peptidoglycan polymer (n subunits) in the cytosol_0. Peptidoglycan subunit synthesis, encoded by fig|6666666.949552.peg.2075 or fig|6666666.949552.peg.1189 or fig|6666666.949552.peg.1190.
- Glycerol-3-phosphate + CDP-1,2-dianteisoheptadecanoylglycerol <=> CMP + Dianteisoheptadecanoylphosphatidylglycerophosphate in the cytosol_0. anteisoheptadecanoyl-CDPdiacylglycerol:sn-glycerol-3-phosphate 3-phosphatidyltransferase (EC 2.7.8.5), encoded by fig|6666666.949552.peg.2584.
- Dianteisoheptadecanoylphosphatidylglycerophosphate + H2O => Dianteisoheptadecanoylphosphatidylglycerol + Phosphate + H+ in the cytosol_0. anteisoheptadecanoyl-Phosphatidylglycerophosphate phosphohydrolase (EC 3.1.3.27), encoded by unknown gene.
- 2 Dianteisoheptadecanoylphosphatidylglycerol => Glycerol + Anteisoheptadecanoylcardiolipin (B. subtilis) in the cytosol_0. anteisoheptadecanoyl-cardiolipin synthase, encoded by unknown gene.
- fa12coa + Glycerol-3-phosphate => 1-anteisoheptadecanoyl-sn-glycerol 3-phosphate + CoA in the cytosol_0. anteisoheptadecanoyl-glycerol-3-phosphate O-acyltransferase (EC 2.3.1.15), encoded by unknown gene.
- CoA + 2 H+ + 12-methyl-tetra-decanoyl-ACP <=> fa4coa + ACP in the cytosol_0. 12-methyl-tetra-decanoyl-ACP:[acyl-carrier-protein] transferase (EC 2.3.1.0), encoded by fig|6666666.949552.peg.185.
- CoA + 2 H+ + 12-methyl-tridecanoyl-ACP <=> fa1coa + ACP in the cytosol_0. 12-methyl-tridecanoyl-ACP:[acyl-carrier-protein] transferase (EC 2.3.1.0), encoded by fig|6666666.949552.peg.185.
- CoA + 2 H+ + 15-methyl-hexa-decanoyl-ACP <=> fa11coa + ACP in the cytosol_0. 15-methyl-hexa-decanoyl-ACP:[acyl-carrier-protein] transferase (EC 2.3.1.0), encoded by fig|6666666.949552.peg.185.
- fa11coa + 1-isoheptadecanoyl-sn-glycerol 3-phosphate => CoA + H+ + 1,2-diisoheptadecanoyl-sn-glycerol 3-phosphate in the cytosol_0. isoheptadecanoyl-1-acylglycerol-3-phosphate O-acyltransferase (EC 2.3.1.51), encoded by unknown gene.
- CTP + 1,2-diisoheptadecanoyl-sn-glycerol 3-phosphate <=> PPi + H+ + CDP-1,2-diisoheptadecanoylglycerol in the cytosol_0. isoheptadecanoyl-phosphatidate cytidylyltransferase (EC 2.7.7.41), encoded by fig|6666666.949552.peg.2281.
- L-Serine + CDP-1,2-diisoheptadecanoylglycerol => CMP + 2 H+ + Diisoheptadecanoylphosphatidylserine in the cytosol_0. isoheptadecanoyl-CDPdiacylglycerol-serine O-phosphatidyltransferase (EC 2.7.8.8), encoded by fig|6666666.949552.peg.1900.
- 2 H+ + Diisoheptadecanoylphosphatidylserine <=> CO2 + Diisoheptadecanoylphosphatidylethanolamine in the cytosol_0. isoheptadecanoyl-phosphatidylserine decarboxylase (EC 4.1.1.65), encoded by fig|6666666.949552.peg.1899.
- Glycerol-3-phosphate + CDP-1,2-diisoheptadecanoylglycerol <=> CMP + Diisoheptadecanoylphosphatidylglycerophosphate in the cytosol_0. isoheptadecanoyl-CDPdiacylglycerol:sn-glycerol-3-phosphate 3-phosphatidyltransferase (EC 2.7.8.5), encoded by fig|6666666.949552.peg.2584.
- H2O + Diisoheptadecanoylphosphatidylglycerophosphate => H+ + Phosphate + Diisoheptadecanoylphosphatidylglycerol in the cytosol_0. isoheptadecanoyl-Phosphatidylglycerophosphate phosphohydrolase (EC 3.1.3.27), encoded by unknown gene.
- 2 Diisoheptadecanoylphosphatidylglycerol => Glycerol + Isoheptadecanoylcardiolipin (B. subtilis) in the cytosol_0. isoheptadecanoyl-cardiolipin synthase, encoded by unknown gene.
- fa11coa + Glycerol-3-phosphate => 1-isoheptadecanoyl-sn-glycerol 3-phosphate + CoA in the cytosol_0. isoheptadecanoyl-glycerol-3-phosphate O-acyltransferase (EC 2.3.1.15), encoded by unknown gene.
- Isovaleryl-CoA + ACP <=> CoA + H+ + isovaleryl-ACP in the cytosol_0. 3-methylbutanoyl-CoA:[acyl-carrier-protein] transferase (EC 2.3.1.0), encoded by fig|6666666.949552.peg.185.
- Malonyl-acyl-carrierprotein- + isovaleryl-ACP => CO2 + ACP + 5-methyl-3-oxo-hexanoyl-ACP in the cytosol_0. 3-methylbutanoyl-ACP:malonyl-[acyl-carrier-protein] C-acyltransferase (decarboxylating) (EC 2.3.1.0), encoded by fig|6666666.949552.peg.186 and fig|6666666.949552.peg.182.
- ACP + H2O + CO2 + 2 NADP + Myristoyl-ACP => 2 H+ + Malonyl-acyl-carrierprotein- + Dodecanoyl-ACP + 2 NADPH in the cytosol_0. fatty-acyl-ACP synthase (n-C14:0ACP), mitochondrial, encoded by unknown gene.
- Malonyl-acyl-carrierprotein- + 7-methyl-octanoyl-ACP => CO2 + ACP + 9-methyl-3-oxo-decanoyl-ACP in the cytosol_0. 7-methyl-octanoyl-ACP:malonyl-[acyl-carrier-protein] C-acyltransferase (decarboxylating) (EC 2.3.1.0), encoded by fig|6666666.949552.peg.182 and fig|6666666.949552.peg.186.
- NADPH + H+ + 9-methyl-3-oxo-decanoyl-ACP <=> NADP + 9-methyl-3-hydroxy-decanoyl-ACP in the cytosol_0. 9-methyl-3-oxo-decanoyl-ACP:NADP+ oxidoreductase (EC 1.1.1.0), encoded by fig|6666666.949552.peg.632.
- 9-methyl-3-hydroxy-decanoyl-ACP => H2O + 9-methyl-trans-dec-2-enoyl-ACP in the cytosol_0. 9-methyl-3-hydroxy-decanoyl-ACP hydro-lyase (EC 4.2.1.0), encoded by unknown gene.
- NADH + H+ + 9-methyl-trans-dec-2-enoyl-ACP => NAD + 9-methyl-decanoyl-ACP in the cytosol_0. 9-methyl-trans-dec-2-enoyl-ACP:NAD+ oxidoreductase (A-specific) (EC 1.3.1.0), encoded by fig|6666666.949552.peg.1469.
- Malonyl-acyl-carrierprotein- + 9-methyl-decanoyl-ACP => CO2 + ACP + 11-methyl-3-oxo-dodecanoyl-ACP in the cytosol_0. 9-methyl-decanoyl-ACP:malonyl-[acyl-carrier-protein] C-acyltransferase (decarboxylating) (EC 2.3.1.0), encoded by fig|6666666.949552.peg.182 and fig|6666666.949552.peg.186.
- NADPH + H+ + 11-methyl-3-oxo-dodecanoyl-ACP <=> NADP + 11-methyl-3-hydroxy-dodecanoyl-ACP in the cytosol_0. 11-methyl-3-oxo-dodecanoyl-ACP:NADP+ oxidoreductase (EC 1.1.1.0), encoded by fig|6666666.949552.peg.632.
- 11-methyl-3-hydroxy-dodecanoyl-ACP => 11-methyl-trans-dodec-2-enoyl-ACP + H2O in the cytosol_0. 11-methyl-3-hydroxy-dodecanoyl-ACP hydro-lyase (EC 4.2.1.0), encoded by unknown gene.
- NADH + H+ + 11-methyl-trans-dodec-2-enoyl-ACP => NAD + 11-methyl-dodecanoyl-ACP in the cytosol_0. 11-methyl-trans-dodec-2-enoyl-ACP:NAD+ oxidoreductase (A-specific) (EC 1.3.1.0), encoded by fig|6666666.949552.peg.1469.
- Malonyl-acyl-carrierprotein- + 11-methyl-dodecanoyl-ACP => CO2 + ACP + 13-methyl-3-oxo-tetra-decanoyl-ACP in the cytosol_0. 11-methyl-dodecanoyl-ACP:malonyl-[acyl-carrier-protein] C-acyltransferase (decarboxylating) (EC 2.3.1.0), encoded by fig|6666666.949552.peg.186 and fig|6666666.949552.peg.182.
- NADPH + H+ + 13-methyl-3-oxo-tetra-decanoyl-ACP <=> NADP + 13-methyl-3-hydroxy-tetra-decanoyl-ACP in the cytosol_0. 13-methyl-3-oxo-tetra-decanoyl-ACP:NADP+ oxidoreductase (EC 1.1.1.0), encoded by fig|6666666.949552.peg.632.
- 13-methyl-3-hydroxy-tetra-decanoyl-ACP => 13-methyl-trans-tetra-dec-2-enoyl-ACP + H2O in the cytosol_0. 13-methyl-3-hydroxy-tetra-decanoyl-ACP hydro-lyase (EC 4.2.1.0), encoded by unknown gene.
- NADH + H+ + 13-methyl-trans-tetra-dec-2-enoyl-ACP => NAD + 13-methyl-tetra-decanoyl-ACP in the cytosol_0. 13-methyl-trans-tetra-dec-2-enoyl-ACP:NAD+ oxidoreductase (A-specific) (EC 1.3.1.0), encoded by fig|6666666.949552.peg.1469.
- Malonyl-acyl-carrierprotein- + 13-methyl-tetra-decanoyl-ACP => CO2 + ACP + 15-methyl-3-oxo-hexa-decanoyl-ACP in the cytosol_0. 13-methyl-tetra-decanoyl-ACP:malonyl-[acyl-carrier-protein] C-acyltransferase (decarboxylating) (EC 2.3.1.0), encoded by fig|6666666.949552.peg.186 and fig|6666666.949552.peg.182.
- NADPH + H+ + 15-methyl-3-oxo-hexa-decanoyl-ACP <=> NADP + 15-methyl-3-hydroxy-hexa-decanoyl-ACP in the cytosol_0. 15-methyl-3-oxo-hexa-decanoyl-ACP:NADP+ oxidoreductase (EC 1.1.1.0), encoded by fig|6666666.949552.peg.632.
- 15-methyl-3-hydroxy-hexa-decanoyl-ACP => H2O + 15-methyl-trans-hexa-dec-2-enoyl-ACP in the cytosol_0. 15-methyl-3-hydroxy-hexa-decanoyl-ACP hydro-lyase (EC 4.2.1.0), encoded by unknown gene.
- NADH + H+ + 15-methyl-trans-hexa-dec-2-enoyl-ACP => NAD + 15-methyl-hexa-decanoyl-ACP in the cytosol_0. 15-methyl-trans-hexa-dec-2-enoyl-ACP:NAD+ oxidoreductase (A-specific) (EC 1.3.1.0), encoded by fig|6666666.949552.peg.1469.
- Malonyl-acyl-carrierprotein- + 6-methyl-octanoyl-ACP => CO2 + ACP + 8-methyl-3-oxo-decanoyl-ACP in the cytosol_0. 6-methyl-octanoyl-ACP:malonyl-[acyl-carrier-protein] C-acyltransferase (decarboxylating) (EC 2.3.1.0), encoded by fig|6666666.949552.peg.186 and fig|6666666.949552.peg.182.
- NADPH + H+ + 8-methyl-3-oxo-decanoyl-ACP <=> NADP + 8-methyl-3-hydroxy-decanoyl-ACP in the cytosol_0. 8-methyl-3-oxo-decanoyl-ACP:NADP+ oxidoreductase (EC 1.1.1.0), encoded by fig|6666666.949552.peg.632.
- 8-methyl-3-hydroxy-decanoyl-ACP => H2O + 8-methyl-trans-dec-2-enoyl-ACP in the cytosol_0. 8-methyl-3-hydroxy-decanoyl-ACP hydro-lyase (EC 4.2.1.0), encoded by unknown gene.
- NADH + H+ + 8-methyl-trans-dec-2-enoyl-ACP => NAD + 8-methyl-decanoyl-ACP in the cytosol_0. 8-methyl-trans-dec-2-enoyl-ACP:NAD+ oxidoreductase (A-specific) (EC 1.3.1.0), encoded by fig|6666666.949552.peg.1469.
- Malonyl-acyl-carrierprotein- + 8-methyl-decanoyl-ACP => CO2 + ACP + 10-methyl-3-oxo-dodecanoyl-ACP in the cytosol_0. 8-methyl-decanoyl-ACP:malonyl-[acyl-carrier-protein] C-acyltransferase (decarboxylating) (EC 2.3.1.0), encoded by fig|6666666.949552.peg.182 and fig|6666666.949552.peg.186.
- NADPH + H+ + 10-methyl-3-oxo-dodecanoyl-ACP <=> NADP + 10-methyl-3-hydroxy-dodecanoyl-ACP in the cytosol_0. 10-methyl-3-oxo-dodecanoyl-ACP:NADP+ oxidoreductase (EC 1.1.1.0), encoded by fig|6666666.949552.peg.632.
- 10-methyl-3-hydroxy-dodecanoyl-ACP => 10-methyl-trans-dodec-2-enoyl-ACP + H2O in the cytosol_0. 10-methyl-3-hydroxy-dodecanoyl-ACP hydro-lyase (EC 4.2.1.0), encoded by unknown gene.
- NADH + H+ + 10-methyl-trans-dodec-2-enoyl-ACP => NAD + 10-methyl-dodecanoyl-ACP in the cytosol_0. 10-methyl-trans-dodec-2-enoyl-ACP:NAD+ oxidoreductase (A-specific) (EC 1.3.1.0), encoded by fig|6666666.949552.peg.1469.
- Malonyl-acyl-carrierprotein- + 10-methyl-dodecanoyl-ACP => CO2 + ACP + 12-methyl-3-oxo-tetra-decanoyl-ACP in the cytosol_0. 10-methyl-dodecanoyl-ACP:malonyl-[acyl-carrier-protein] C-acyltransferase (decarboxylating) (EC 2.3.1.0), encoded by fig|6666666.949552.peg.182 and fig|6666666.949552.peg.186.
- NADPH + H+ + 12-methyl-3-oxo-tetra-decanoyl-ACP <=> NADP + 12-methyl-3-hydroxy-tetra-decanoyl-ACP in the cytosol_0. 12-methyl-3-oxo-tetra-decanoyl-ACP:NADP+ oxidoreductase (EC 1.1.1.0), encoded by fig|6666666.949552.peg.632.
- 12-methyl-3-hydroxy-tetra-decanoyl-ACP => 12-methyl-trans-tetra-dec-2-enoyl-ACP + H2O in the cytosol_0. 12-methyl-3-hydroxy-tetra-decanoyl-ACP hydro-lyase (EC 4.2.1.0), encoded by unknown gene.
- NADH + H+ + 12-methyl-trans-tetra-dec-2-enoyl-ACP => NAD + 12-methyl-tetra-decanoyl-ACP in the cytosol_0. 12-methyl-trans-tetra-dec-2-enoyl-ACP:NAD+ oxidoreductase (A-specific) (EC 1.3.1.0), encoded by fig|6666666.949552.peg.1469.
- Malonyl-acyl-carrierprotein- + 12-methyl-tetra-decanoyl-ACP => CO2 + ACP + 14-methyl-3-oxo-hexa-decanoyl-ACP in the cytosol_0. 12-methyl-tetra-decanoyl-ACP:malonyl-[acyl-carrier-protein] C-acyltransferase (decarboxylating) (EC 2.3.1.0), encoded by fig|6666666.949552.peg.182 and fig|6666666.949552.peg.186.
- NADPH + H+ + 14-methyl-3-oxo-hexa-decanoyl-ACP <=> NADP + 14-methyl-3-hydroxy-hexa-decanoyl-ACP in the cytosol_0. 14-methyl-3-oxo-hexa-decanoyl-ACP:NADP+ oxidoreductase (EC 1.1.1.0), encoded by fig|6666666.949552.peg.632.
- 14-methyl-3-hydroxy-hexa-decanoyl-ACP => H2O + 14-methyl-trans-hexa-dec-2-enoyl-ACP in the cytosol_0. 14-methyl-3-hydroxy-hexa-decanoyl-ACP hydro-lyase (EC 4.2.1.0), encoded by unknown gene.
- NADH + H+ + 14-methyl-trans-hexa-dec-2-enoyl-ACP => NAD + 14-methyl-hexa-decanoyl-ACP in the cytosol_0. 14-methyl-trans-hexa-dec-2-enoyl-ACP:NAD+ oxidoreductase (A-specific) (EC 1.3.1.0), encoded by fig|6666666.949552.peg.1469.
- Malonyl-acyl-carrierprotein- + 4-methyl-pentanoyl-ACP => CO2 + ACP + 6-methyl-3-oxo-heptanoyl-ACP in the cytosol_0. 4-methyl-pentanoyl-ACP:malonyl-[acyl-carrier-protein] C-acyltransferase (decarboxylating) (EC 2.3.1.0), encoded by fig|6666666.949552.peg.182 and fig|6666666.949552.peg.186.
- NADPH + H+ + 6-methyl-3-oxo-heptanoyl-ACP <=> NADP + 6-methyl-3-hydroxy-heptanoyl-ACP in the cytosol_0. 6-methyl-3-oxo-heptanoyl-ACP:NADP+ oxidoreductase (EC 1.1.1.0), encoded by fig|6666666.949552.peg.632.
- Malonyl-acyl-carrierprotein- + 6-methyl-heptanoyl-ACP => CO2 + ACP + 8-methyl-3-oxo-nonanoyl-ACP in the cytosol_0. 6-methyl-heptanoyl-ACP:malonyl-[acyl-carrier-protein] C-acyltransferase (decarboxylating) (EC 2.3.1.0), encoded by fig|6666666.949552.peg.182 and fig|6666666.949552.peg.186.
- NADPH + H+ + 8-methyl-3-oxo-nonanoyl-ACP <=> NADP + 8-methyl-3-hydroxy-nonanoyl-ACP in the cytosol_0. 8-methyl-3-oxo-nonanoyl-ACP:NADP+ oxidoreductase (EC 1.1.1.0), encoded by fig|6666666.949552.peg.632.
- Malonyl-acyl-carrierprotein- + 12-methyl-tridecanoyl-ACP => CO2 + ACP + 14-methyl-3-oxo-pentadecanoyl-ACP in the cytosol_0. 12-methyl-tridecanoyl-ACP:malonyl-[acyl-carrier-protein] C-acyltransferase (decarboxylating) (EC 2.3.1.0), encoded by fig|6666666.949552.peg.186 and fig|6666666.949552.peg.182.
- NADPH + H+ + 14-methyl-3-oxo-pentadecanoyl-ACP <=> NADP + 14-methyl-3-hydroxy-pentadecanoyl-ACP in the cytosol_0. 14-methyl-3-oxo-pentadecanoyl-ACP:NADP+ oxidoreductase (EC 1.1.1.0), encoded by fig|6666666.949552.peg.632.
- Malonyl-acyl-carrierprotein- + 5-methyl-hexanoyl-ACP => CO2 + ACP + 7-methyl-3-oxo-octanoyl-ACP in the cytosol_0. 5-methyl-hexanoyl-ACP:malonyl-[acyl-carrier-protein] C-acyltransferase (decarboxylating) (EC 2.3.1.0), encoded by fig|6666666.949552.peg.186 and fig|6666666.949552.peg.182.
- NADPH + H+ + 7-methyl-3-oxo-octanoyl-ACP <=> NADP + 7-methyl-3-hydroxy-octanoyl-ACP in the cytosol_0. 7-methyl-3-oxo-octanoyl-ACP:NADP+ oxidoreductase (EC 1.1.1.0), encoded by fig|6666666.949552.peg.632.
- 7-methyl-3-hydroxy-octanoyl-ACP => 7-methyl-trans-oct-2-enoyl-ACP + H2O in the cytosol_0. 7-methyl-3-hydroxy-octanoyl-ACP hydro-lyase (EC 4.2.1.0), encoded by unknown gene.
- NADH + H+ + 7-methyl-trans-oct-2-enoyl-ACP => NAD + 7-methyl-octanoyl-ACP in the cytosol_0. 7-methyl-trans-oct-2-enoyl-ACP:NAD+ oxidoreductase (A-specific) (EC 1.3.1.0), encoded by fig|6666666.949552.peg.1469.
- Malonyl-acyl-carrierprotein- + 4-methyl-hexanoyl-ACP => CO2 + ACP + 6-methyl-3-oxo-octanoyl-ACP in the cytosol_0. 4-methyl-hexanoyl-ACP:malonyl-[acyl-carrier-protein] C-acyltransferase (decarboxylating) (EC 2.3.1.0), encoded by fig|6666666.949552.peg.182 and fig|6666666.949552.peg.186.
- NADPH + H+ + 6-methyl-3-oxo-octanoyl-ACP <=> NADP + 6-methyl-3-hydroxy-octanoyl-ACP in the cytosol_0. 6-methyl-3-oxo-octanoyl-ACP:NADP+ oxidoreductase (EC 1.1.1.0), encoded by fig|6666666.949552.peg.632.
- 6-methyl-3-hydroxy-octanoyl-ACP => H2O + 6-methyl-trans-oct-2-enoyl-ACP in the cytosol_0. 6-methyl-3-hydroxy-octanoyl-ACP hydro-lyase (EC 4.2.1.0), encoded by unknown gene.
- NADH + H+ + 6-methyl-trans-oct-2-enoyl-ACP => NAD + 6-methyl-octanoyl-ACP in the cytosol_0. 6-methyl-trans-oct-2-enoyl-ACP:NAD+ oxidoreductase (A-specific) (EC 1.3.1.0), encoded by fig|6666666.949552.peg.1469.
- hexadecanoyl-acp + Malonyl-acyl-carrierprotein- => CO2 + ACP + 3-Oxooctodecanoyl-ACP in the cytosol_0. 3-Oxooctodecanoyl-ACP:malonyl-[acyl-carrier-protein] C-acyltransferase (decarboxylating) (EC 2.3.1.0), encoded by fig|6666666.949552.peg.186 and fig|6666666.949552.peg.182.
- NADPH + H+ + 3-Oxooctodecanoyl-ACP <=> NADP + 3-Hydroxyoctodecanoyl-ACP in the cytosol_0. 3-Hydroxyoctodecanoyl-ACP:NADP+ oxidoreductase (EC 1.1.1.0), encoded by fig|6666666.949552.peg.632.
- Malonyl-acyl-carrierprotein- + 8-methyl-nonanoyl-ACP => CO2 + ACP + 10-methyl-3-oxo-undecanoyl-ACP in the cytosol_0. 8-methyl-nonanoyl-ACP:malonyl-[acyl-carrier-protein] C-acyltransferase (decarboxylating) (EC 2.3.1.0), encoded by fig|6666666.949552.peg.186 and fig|6666666.949552.peg.182.
- NADPH + H+ + 10-methyl-3-oxo-undecanoyl-ACP <=> NADP + 10-methyl-3-hydroxy-undecanoyl-ACP in the cytosol_0. 10-methyl-3-oxo-undecanoyl-ACP:NADP+ oxidoreductase (EC 1.1.1.0), encoded by fig|6666666.949552.peg.632.
- Malonyl-acyl-carrierprotein- + 10-methyl-undecanoyl-ACP => CO2 + ACP + 12-methyl-3-oxo-tridecanoyl-ACP in the cytosol_0. 10-methyl-undecanoyl-ACP:malonyl-[acyl-carrier-protein] C-acyltransferase (decarboxylating) (EC 2.3.1.0), encoded by fig|6666666.949552.peg.182 and fig|6666666.949552.peg.186.
- NADPH + H+ + 12-methyl-3-oxo-tridecanoyl-ACP <=> NADP + 12-methyl-3-hydroxy-tridecanoyl-ACP in the cytosol_0. 12-methyl-3-oxo-tridecanoyl-ACP:NADP+ oxidoreductase (EC 1.1.1.0), encoded by fig|6666666.949552.peg.632.
- NADPH + H+ + 5-methyl-3-oxo-hexanoyl-ACP <=> NADP + 5-methyl-3-hydroxy-hexanoyl-ACP in the cytosol_0. 5-methyl-3-oxo-hexanoyl-ACP:NADP+ oxidoreductase (EC 1.1.1.0), encoded by fig|6666666.949552.peg.632.
- 5-methyl-3-hydroxy-hexanoyl-ACP => 5-methyl-trans-hex-2-enoyl-ACP + H2O in the cytosol_0. 5-methyl-3-hydroxy-hexanoyl-ACP hydro-lyase (EC 4.2.1.0), encoded by unknown gene.
- NADH + H+ + 5-methyl-trans-hex-2-enoyl-ACP => NAD + 5-methyl-hexanoyl-ACP in the cytosol_0. 5-methyl-trans-hex-2-enoyl-ACP:NAD+ oxidoreductase (A-specific) (EC 1.3.1.0), encoded by fig|6666666.949552.peg.1469.
- NADPH + H+ + 4-methyl-3-oxo-pentanoyl-ACP <=> NADP + 4-methyl-3-hydroxy-pentanoyl-ACP in the cytosol_0. 4-methyl-3-oxo-pentanoyl-ACP:NADP+ oxidoreductase (EC 1.1.1.0), encoded by fig|6666666.949552.peg.632.
- NADPH + H+ + 4-methyl-3-oxo-hexanoyl-ACP <=> NADP + 4-methyl-3-hydroxy-hexanoyl-ACP in the cytosol_0. 4-methyl-3-oxo-hexanoyl-ACP:NADP+ oxidoreductase (EC 1.1.1.0), encoded by fig|6666666.949552.peg.632.
- 4-methyl-3-hydroxy-hexanoyl-ACP => 4-methyl-trans-hex-2-enoyl-ACP + H2O in the cytosol_0. 4-methyl-3-hydroxy-hexanoyl-ACP hydro-lyase (EC 4.2.1.0), encoded by unknown gene.
- NADH + H+ + 4-methyl-trans-hex-2-enoyl-ACP => NAD + 4-methyl-hexanoyl-ACP in the cytosol_0. 4-methyl-trans-hex-2-enoyl-ACP:NAD+ oxidoreductase (A-specific) (EC 1.3.1.0), encoded by fig|6666666.949552.peg.1469.
- Citrate <=> Isocitrate in the cytosol_0. citrate hydroxymutase (EC 4.2.1.3), encoded by unknown genes and fig|6666666.949552.peg.1472 and unknown genes.
- => DNA replication in the cytosol_0. DNA replication, encoded by fig|6666666.949552.peg.2268 and unknown gene and fig|6666666.949552.peg.1387 and unknown gene and fig|6666666.949552.peg.961 and fig|6666666.949552.peg.1292 and fig|6666666.949552.peg.2404 and unknown gene and fig|6666666.949552.peg.2138 and unknown gene and fig|6666666.949552.peg.178 and fig|6666666.949552.peg.2427 and fig|6666666.949552.peg.964 and fig|6666666.949552.peg.2139 and fig|6666666.949552.peg.1107 and fig|6666666.949552.peg.962 and fig|6666666.949552.peg.2013 and fig|6666666.949552.peg.997 and fig|6666666.949552.peg.275 and unknown genes.
- H2O + gly-asp-L <=> Glycine + L-Aspartate in the cytosol_0. aminopeptidase (EC 3.4.13.18), encoded by fig|6666666.949552.peg.2145 or fig|6666666.949552.peg.1848 or fig|6666666.949552.peg.2416.
- H2O + Gly-Phe <=> Glycine + L-Phenylalanine in the cytosol_0. Gly-Phe aminopeptidase (EC 3.4.11.2), encoded by fig|6666666.949552.peg.2145 or fig|6666666.949552.peg.1848 or fig|6666666.949552.peg.2416.
- H2O + L-alanylglycine <=> Glycine + L-Alanine in the cytosol_0. aminopeptidase (EC 3.4.13.18), encoded by fig|6666666.949552.peg.2145 or fig|6666666.949552.peg.1848 or fig|6666666.949552.peg.2416.
- H2O + Gly-Tyr <=> Glycine + L-Tyrosine in the cytosol_0. Gly-Try aminopeptidase (EC 3.4.11.2), encoded by fig|6666666.949552.peg.2145 or fig|6666666.949552.peg.1848 or fig|6666666.949552.peg.2416.
- H2O + Gly-Gln <=> Glycine + L-Glutamine in the cytosol_0. aminopeptidase (EC 3.4.13.18), encoded by fig|6666666.949552.peg.2145 or fig|6666666.949552.peg.1848 or fig|6666666.949552.peg.2416.
- H2O + Gly-Cys <=> Glycine + L-Cysteine in the cytosol_0. Gly-Cys aminopeptidase (EC 3.4.11.2), encoded by fig|6666666.949552.peg.2145 or fig|6666666.949552.peg.1848 or fig|6666666.949552.peg.2416.
- H2O + gly-glu-L <=> L-Glutamate + Glycine in the cytosol_0. methionyl aminopeptidase, encoded by fig|6666666.949552.peg.2145 or fig|6666666.949552.peg.1848 or fig|6666666.949552.peg.2416.
- ATP + L-Glutamate + 10-Formyltetrahydrofolate => ADP + Phosphate + H+ + 10-Formyl-THF-L-glutamate in the cytosol_0. 10-Formyltetrahydrofolate:L-glutamate ligase (ADP-forming) (EC 6.3.2.12, 6.3.2.17), encoded by fig|6666666.949552.peg.2104 and fig|6666666.949552.peg.2104.
- H2O + ala-L-glu-L <=> L-Glutamate + L-Alanine in the cytosol_0. methionyl aminopeptidase, encoded by fig|6666666.949552.peg.2145 or fig|6666666.949552.peg.1848 or fig|6666666.949552.peg.2416.
- 2-Oxoglutarate + 4-Hydroxy-L-glutamate <=> L-Glutamate + 4-Hydroxy-2-oxoglutarate in the cytosol_0. 4-Hydroxy-L-glutamate:2-oxoglutarate aminotransferase (EC 2.6.1.23), encoded by fig|6666666.949552.peg.2356.
- ATP + L-Glutamate + H+ <=> ADP + L-Glutamyl 1-phosphate in the cytosol_0. ATP:L-glutamate 1-phosphotransferase (EC 2.7.2.13), encoded by fig|6666666.949552.peg.1125.
- H2O + ala-L-Thr-L <=> L-Alanine + L-Threonine in the cytosol_0. methionyl aminopeptidase, encoded by fig|6666666.949552.peg.2145 or fig|6666666.949552.peg.1848 or fig|6666666.949552.peg.2416.
- H2O + Ala-Gln <=> L-Alanine + L-Glutamine in the cytosol_0. aminopeptidase (EC 3.4.13.18), encoded by fig|6666666.949552.peg.2145 or fig|6666666.949552.peg.1848 or fig|6666666.949552.peg.2416.
- H2O + ala-L-asp-L <=> L-Alanine + L-Aspartate in the cytosol_0. aminopeptidase (EC 3.4.13.18), encoded by fig|6666666.949552.peg.2145 or fig|6666666.949552.peg.1848 or fig|6666666.949552.peg.2416.
- H2O + Ala-His <=> L-Alanine + L-Histidine in the cytosol_0. aminopeptidase (EC 3.4.13.18), encoded by fig|6666666.949552.peg.2145 or fig|6666666.949552.peg.1848 or fig|6666666.949552.peg.2416.
- H2O + H+ + met-L-ala-L <=> L-Alanine + L-Methionine in the cytosol_0. methionyl aminopeptidase, encoded by fig|6666666.949552.peg.2145 or fig|6666666.949552.peg.1848 or fig|6666666.949552.peg.2416.
- H2O + Gly-Met <=> Glycine + L-Methionine in the cytosol_0. aminopeptidase (EC 3.4.13.18), encoded by fig|6666666.949552.peg.2145 or fig|6666666.949552.peg.1848 or fig|6666666.949552.peg.2416.
- H2O + Gly-Leu <=> Glycine + L-Leucine in the cytosol_0. Gly-Leu aminopeptidase (EC 3.4.11.2), encoded by fig|6666666.949552.peg.2145 or fig|6666666.949552.peg.1848 or fig|6666666.949552.peg.2416.
- H2O + gly-asn-L <=> Glycine + L-Asparagine in the cytosol_0. methionyl aminopeptidase, encoded by fig|6666666.949552.peg.2145 or fig|6666666.949552.peg.1848 or fig|6666666.949552.peg.2416.
- H2O + 2 NAD + L-Histidinol <=> 2 NADH + 3 H+ + L-Histidine in the cytosol_0. L-Histidinol:NAD+ oxidoreductase (EC 1.1.1.23), encoded by fig|6666666.949552.peg.1445.
- ATP + L-Tyrosine + L-Cysteine + 1-deoxy-D-xylulose5-phosphate => H2O + CO2 + PPi + AMP + L-Alanine + 2 H+ + 4-Methyl-5--2-phosphoethyl-thiazole + 4-Hydroxy-benzylalcohol in the cytosol_0. thiazole phosphate synthesis, encoded by unknown genes and fig|6666666.949552.peg.2534.
- ATP + Guanidinoethyl methyl phosphate <=> ADP + H+ + N'-Phosphoguanidinoethyl methyl phosphate in the cytosol_0. ATP:guanidinoethyyl-methyl-phosphate phosphotransferase (EC 2.7.3.7), encoded by fig|6666666.949552.peg.2413.
- CTP + 1,2-diisohexadecanoyl-sn-glycerol 3-phosphate <=> PPi + H+ + CDP-1,2-diisohexadecanoylglycerol in the cytosol_0. isohexadecanoyl-phosphatidate cytidylyltransferase (EC 2.7.7.41), encoded by fig|6666666.949552.peg.2281.
- L-Serine + CDP-1,2-diisohexadecanoylglycerol => CMP + 2 H+ + Diisohexadecanoylphosphatidylserine in the cytosol_0. isohexadecanoyl-CDPdiacylglycerol-serine O-phosphatidyltransferase (EC 2.7.8.8), encoded by fig|6666666.949552.peg.1900.
- 2 H+ + Diisohexadecanoylphosphatidylserine <=> CO2 + Diisohexadecanoylphosphatidylethanolamine in the cytosol_0. isohexadecanoyl-phosphatidylserine decarboxylase (EC 4.1.1.65), encoded by fig|6666666.949552.peg.1899.
- Glycerol-3-phosphate + CDP-1,2-diisohexadecanoylglycerol <=> CMP + Diisohexadecanoylphosphatidylglycerophosphate in the cytosol_0. isohexadecanoyl-CDPdiacylglycerol:sn-glycerol-3-phosphate 3-phosphatidyltransferase (EC 2.7.8.5), encoded by fig|6666666.949552.peg.2584.
- CMP-N-acetylneuraminate + GT1a <=> CMP + H+ + GQ1 in the cytosol_0. rxn03463 (EC 2.4.99.8), encoded by fig|6666666.949552.peg.2423.
- ATP + Nucleoside phosphate <=> ADP + NDP in the cytosol_0. ATP:nucleoside-phosphate phosphotransferase (EC 2.7.4.4), encoded by fig|6666666.949552.peg.1790.
- ATP + Formate + Dihydrofolate <=> ADP + Phosphate + 10-Formyldihydrofolate in the cytosol_0. Formate:dihydrofolate ligase (ADP-forming) (EC 6.3.4.17), encoded by fig|6666666.949552.peg.711 or fig|6666666.949552.peg.1054.
- CTP + 1,2-ditetradec-7-enoyl-sn-glycerol 3-phosphate <=> PPi + H+ + CDP-1,2-ditetradec-7-enoylglycerol in the cytosol_0. CDP-diacylglycerol synthetase (n-C14:1) (EC 2.7.7.41), encoded by fig|6666666.949552.peg.2281.
- Glycerol-3-phosphate + CDP-1,2-ditetradec-7-enoylglycerol <=> CMP + Phosphatidylglycerophosphate ditetradec-7-enoyl in the cytosol_0. Phosphatidylglycerol synthase (n-C14:1) (EC 2.7.8.5), encoded by fig|6666666.949552.peg.2584.
- L-Serine + CDP-1,2-ditetradec-7-enoylglycerol => CMP + 2 H+ + phosphatidylserine ditetradec-7-enoyl in the cytosol_0. Phosphatidylserine syntase (n-C14:1) (EC 2.7.8.8), encoded by fig|6666666.949552.peg.1900.
- 2 H+ + phosphatidylserine ditetradec-7-enoyl <=> CO2 + phosphatidylethanolamine ditetradec-7-enoyl in the cytosol_0. Phosphatidylserine decarboxylase (n-C14:1) (EC 4.1.1.65), encoded by fig|6666666.949552.peg.1899.
- NADH + H+ + Menaquinone 8 => NAD + Menaquinol 8 in the cytosol_0. NADH dehydrogenase (menaquinone-8 & 0 protons) (EC 1.6.5.3), encoded by fig|6666666.949552.peg.1939 or fig|6666666.949552.peg.122.